D-Amino acid metabolism - Thalassospira sp. B30-1
KEGG pathway thad00470
Organism: Thalassospira sp. B30-1 (Prokaryotes > Bacteria > Alphaproteobacteria > Thalassospira)
The steps and any description are KEGG's general ones. This genome's genes are matched to them by orthology.
Only part of this genome's gene assignments is listed here.
Class: Metabolism > Metabolism of other amino acids

Reactions:
- L-Alanine <=> D-Alanine (R00401, EC 5.1.1.1). Catalysed by alanine racemase: alr (IT971_13020).
- D-Glutamine => D-Glutamate. D-Glutamine + H2O <=> D-Glutamate + Ammonia (R01579, EC 3.5.1.2). Catalysed by phosphoribosylformylglycinamidine synthase subunit PurQ / glutaminase: purQ (IT971_16000).
- meso-2,6-Diaminoheptanedioate => L-Lysine. meso-2,6-Diaminoheptanedioate <=> L-Lysine + CO2 (R00451, EC 4.1.1.20). Catalysed by diaminopimelate decarboxylase: lysA (IT971_18820).
